One subsystem of AGORA2 Staphylococcus aureus M0633, a genome-scale metabolic model of Staphylococcus aureus M0633, version 2.01: 3 reactions and 2 genes.

reaction | equation | compartment | EC | gene rule | PMID
6, 7-Dihydropteridine Reductase | 6,7-dihydrobiopterin + proton + Nicotinamide adenine dinucleotide - reduced => Nicotinamide adenine dinucleotide + 5,6,7,8-tetrahydrobiopterin | cytosol | 1.5.1.34 | UIQ_RS16950 | -
GTP Cyclohydrolase I | GTP + Water => 7,8-dihydroneopterin 3-triphosphate(4-) + Formate + proton | cytosol | 3.5.4.16 | 1158539.3.503_2.peg | -
NADPH:6, 7-Dihydropteridine Oxidoreductase Ec:1.5.1.34 | 6,7-dihydrobiopterin + proton + Nicotinamide adenine dinucleotide phosphate - reduced => Nicotinamide adenine dinucleotide phosphate + 5,6,7,8-tetrahydrobiopterin | cytosol | - | UIQ_RS16950 | -

Genes: UIQ_RS16950, 1158539.3.503_2.peg

Subsystem: Tetrahydrobiopterin metabolism